1393034.3 (emmamglass/ProbioticsAndWomensHealth): D-Glutamine and D-glutamate metabolism
Organism: Atopobium deltae
3 reactions and 3 genes.
The model file names no subsystems; reactions are grouped by the subsystem or pathway that their identifiers have in BiGG, VMH, KEGG or MetaCyc, so a group may be only a fragment of its pathway.
The model names genes by KEGG entries, such as pcat:Pcatena_13470. These are probably homologs, not this organism's own genes.

1. Glutamate Racemase, EC 5.1.1.3
   L-Glutamate ⇌ D-Glutamate  (cytosol)
   Genes: pcat:Pcatena_13470

2. UDP-N-acetylmuramoyl-L-alanine:D-glutamate ligase(ADP-forming), EC 6.3.2.9
   UDP-N-acetylmuramoyl-L-alanine + ATP + D-Glutamate → UDP-N-acetylmuramoyl-L-alanyl-D-glutamate + ADP + Phosphate + H+  (cytosol)
   Genes: pcat:Pcatena_06350

3. UDP-N-acetylmuramate:L-alanine ligase (ADP-forming), EC 6.3.2.8
   ATP + L-Alanine + UDP-MurNAc → UDP-N-acetylmuramoyl-L-alanine + ADP + Phosphate + H+  (cytosol)
   Genes: ols:Olsu_1097